One subsystem of AGORA2 Enterococcus faecium UAA945, a genome-scale metabolic model of Enterococcus faecium UAA945, version 2.01: 9 reactions and 7 genes.

1. NAD Kinase, EC 2.7.1.23
   ATP + Nicotinamide adenine dinucleotide → ADP + proton + Nicotinamide adenine dinucleotide phosphate  (cytosol)
   Genes: SSQ_RS16745

2. NAD kinase (dTTP), EC 2.7.1.23
   dTTP + Nicotinamide adenine dinucleotide → dTDP + proton + Nicotinamide adenine dinucleotide phosphate  (cytosol)
   Genes: SSQ_RS16745

3. Purine-Nucleoside Phosphorylase, EC 2.4.2.-, 2.4.2.1
   hydrogenphosphate + N-Ribosylnicotinamide ⇌ proton + Nicotinamide + alpha-D-Ribose 1-phosphate  (cytosol)
   Genes: SSQ_RS03995 or SSQ_RS04000

4. nicotinamidase, EC 3.5.1.19
   Water + Nicotinamide → Nicotinate + Ammonium  (cytosol)
   Genes: SSQ_RS07825

5. NAPRTase, EC 2.4.2.11
   proton + Nicotinate + 5-Phospho-alpha-D-ribose 1-diphosphate → Nicotinate D-ribonucleotide + Diphosphate  (cytosol)
   Genes: SSQ_RS06800

6. Nicotinate-Nucleotide Adenylyltransferase, EC 2.7.7.1, 2.7.7.18
   ATP + proton + Nicotinate D-ribonucleotide → Deamino-NAD+ + Diphosphate  (cytosol)
   Genes: 1157488.3.2478_4.peg

7. NAD synthase (nh3), EC 6.3.1.5, 6.3.5.1
   ATP + Deamino-NAD+ + Ammonium → AMP + proton + Nicotinamide adenine dinucleotide + Diphosphate  (cytosol)
   Genes: 1157488.3.1156.peg

8. Nicotinate-nucleotide dimethylbenzimidazole phosphoribosyltransferase, EC 2.4.2.21
   5,6-Dimethylbenzimidazole + Nicotinate D-ribonucleotide → N1-(5-Phospho-alpha-D-ribosyl)-5,6-dimethylbenzimidazole + proton + Nicotinate  (cytosol)

9. nucleotide phosphatase, EC 2.4.2.1
   proton + Nicotinate + alpha-D-Ribose 1-phosphate ⇌ Nicotinate D-ribonucleoside + hydrogenphosphate  (cytosol)
   Genes: SSQ_RS03995 or SSQ_RS04000

Subsystem: NAD metabolism